Phenylalanine metabolism in Corynebacterium argentoratense DSM 44202
Subsystem of 1348662.3 (emmamglass/PATHGENN), a genome-scale metabolic model of Corynebacterium argentoratense DSM 44202. It holds 21 reactions and 30 genes.
The model file names no subsystems; reactions are grouped by the subsystem or pathway that their identifiers have in BiGG, VMH, KEGG or MetaCyc, so a group may be only a fragment of its pathway.
Identifiers like caz:CARG_03020 are KEGG genes, often of other species, which seem to stand in for this genome's matching genes.

1. 2,3-Dehydroadipyl-Coa Hydratase, EC 4.2.1.17
   (3S)-3-Hydroxyadipyl-CoA <-> 5-Carboxy-2-pentenoyl-CoA + H2O  (cytosol)
   Genes: caz:CARG_03020 or caz:CARG_02380 or caz:CARG_08380 or dex:HWD60_13890

2. Phenylalanine Transaminase, EC 2.6.1.1, 2.6.1.5, 2.6.1.57
   L-Glutamate + Phenylpyruvate <-> 2-Oxoglutarate + L-Phenylalanine  (cytosol)
   Genes: sti:Sthe_0843 or caz:CARG_06265 or caz:CARG_06970 or caz:CARG_00400

3. L-Phenylalanine Ammonia-Lyase (Trans-Cinnamate-Forming), EC 4.3.1.24, 4.3.1.25, 4.3.1.5
   L-Phenylalanine -> (E)-Cinnamate + NH3  (cytosol)

4. trans-Cinnamate,NADH:oxygen oxidoreductase (2,3-hydroxylating), EC 1.14.12.19
   (E)-Cinnamate + NADH + O2 + H+ -> cis-3-(3-Carboxyethenyl)-3,5-cyclohexadiene-1,2-diol + NAD  (cytosol)
   Genes: caz:CARG_03220 or caz:CARG_03215 or caz:CARG_03270 or caz:CARG_03210

5. (2E)-3-(Cis-5,6-Dihydroxycyclohexa-1,3-Dien-1-Yl)Prop-2-Enoate:Nad+ Oxidoreductase, EC 1.3.1.87
   NAD + cis-3-(3-Carboxyethenyl)-3,5-cyclohexadiene-1,2-diol -> 2,3-dihydroxicinnamic acid + NADH + H+  (cytosol)
   Genes: caz:CARG_03230

6. 2,3-dihydroxycinnamate 1,2-dioxygenase, EC 1.13.11.16
   2,3-dihydroxicinnamic acid + O2 -> 2-Hydroxy-6-ketononatrienedioate + H+  (cytosol)
   Genes: caz:CARG_03190

7. 2-hydroxy-6-ketononotrienedioate hydrolase, EC 3.7.1.-, 3.7.1.14
   H2O + 2-Hydroxy-6-ketononatrienedioate -> H+ + Fumarate + Oxopent-4-enoate  (cytosol)
   Genes: caz:CARG_03185

8. 2-oxopent-4-enoate hydratase, EC 4.2.1.80
   Oxopent-4-enoate + H2O <-> 4-Hydroxy-2-oxovalerate  (cytosol)
   Genes: caz:CARG_03195

9. 4-Hydroxy-2-Oxopentanoate Pyruvate-Lyase (Acetaldehyde-Forming), EC 4.1.3.39
   Pyruvate + Acetaldehyde <-> 4-Hydroxy-2-oxovalerate  (cytosol)
   Genes: caz:CARG_03205

10. 3-Hydroxyadipyl-Coa Dehydrogenase, EC 1.1.1.157, 1.1.1.35
   NAD + (3S)-3-Hydroxyadipyl-CoA <-> 3-Oxoadipyl-CoA + NADH + H+  (cytosol)
   Genes: caz:CARG_06505

11. Succinyl-CoA:acetyl-CoA C-acyltransferase, EC 2.3.1.-, 2.3.1.16, 2.3.1.174
   Acetyl-CoA + Succinyl-CoA <-> 3-Oxoadipyl-CoA + CoA  (cytosol)
   Genes: caz:CARG_06485

12. 3-phenylpropanoate,NADH:oxygen oxidoreductase (2,3-hydroxylating), EC 1.14.12.19
   Phenylpropanoate + NADH + O2 + H+ -> cis-3-(3-carboxyethyl)-3,5-cyclohexadiene-1,2-diol + NAD  (cytosol)
   Genes: caz:CARG_03220 or caz:CARG_03215 or caz:CARG_03270 or caz:CARG_03210

13. 3-(Cis-5,6-Dihydroxycyclohexa-1,3-Dien-1-Yl)Propanoate:Nad+ Oxidoreductase, EC 1.3.1.87
   NAD + cis-3-(3-carboxyethyl)-3,5-cyclohexadiene-1,2-diol -> NADH + H+ + 2,3-Dihydroxyphenylpropanoate  (cytosol)
   Genes: caz:CARG_03230

14. 2,3-dihydroxypheylpropionate 1,2-dioxygenase, EC 1.13.11.16
   2,3-Dihydroxyphenylpropanoate + O2 -> 2-Hydroxy-6-oxonona-2,4-diene-1,9-dioate + H+  (cytosol)
   Genes: caz:CARG_03190

15. 2-Hydroxy-6-Oxonona-2,4-Diene-1,9-Dioate Succinylhydrolase, EC 3.7.1.-, 3.7.1.14
   2-Hydroxy-6-oxonona-2,4-diene-1,9-dioate + H2O -> Succinate + H+ + Oxopent-4-enoate  (cytosol)
   Genes: caz:CARG_03185

16. N-Benzoylglycine amidohydrolase, EC 3.5.1.32
   Hippurate + H2O <-> Benzoate + Glycine  (cytosol)
   Genes: care:LT85_2499 or rht:NT26_3618

17. Caffeoyl-CoA O-methyltransferase, EC 2.1.1.104
   Caffeoyl-CoA + S-Adenosyl-L-methionine <-> Feruloyl-CoA + S-Adenosyl-homocysteine + H+  (cytosol)
   Genes: mhd:Marky_1547

18. 2-phenylacetamide amidohydrolase, EC 3.5.1.4
   2-Phenylacetamide + H2O + H+ <-> NH3 + PACT  (cytosol)
   Genes: lagg:B0E33_10030 or mvq:MYVA_1393 or cfk:CFRA_11070

19. Phenylacetate-Coa Ligase, EC 6.2.1.30
   PACT + ATP + CoA -> Phenylacetyl-CoA + PPi + AMP + 2 H+  (cytosol)
   Genes: dwd:DSCW_47150

20. Phenylacetyl-Coa:Oxygen Oxidoreductase (1,2-Epoxidizing), EC 1.14.13.149
   NADPH + O2 + H+ + Phenylacetyl-CoA -> 2-(1,2-Epoxy-1,2-dihydrophenyl)acetyl-CoA + H2O + NADP  (cytosol)
   Genes: chu:CHU_1564 or ddr:Deide_04590 or npn:JI59_20045

21. Acetaldehyde Dehydrogenase (Acetylating), EC 1.2.1.10
   NAD + CoA + Acetaldehyde <-> NADH + Acetyl-CoA + H+  (cytosol)
   Genes: caz:CARG_03200